Biosynthesis of amino acids - Perca fluviatilis (European perch)
KEGG pathway pflt01230
Organism: Perca fluviatilis (European perch) (Eukaryotes > Animals > Fishes > other Teleostei)
Genes are placed on KEGG's reference pathway by orthology. The organism may not use every step.
Only part of this genome's gene assignments is listed here.
Class: Pathway map

This map presents a modular architecture of the biosynthesis pathways of twenty amino acids, which may be viewed as consisting of the core part and its extensions. The core part is the KEGG module for conversion of three-carbon compounds from glyceraldehyde-3P to pyruvate, together with the pathways around serine and glycine. This KEGG module is the most conserved one in the KEGG MODULE database and is found in almost all the completely sequenced genomes. The extensions are the pathways containing the reaction modules RM001, RM033, RM032, and RM002 for biosynthesis of branched-chain amino acids (left) and basic amino acids (bottom), and the pathways for biosynthesis of histidine and aromatic amino acids (top right). It is interesting to note that the so-called essential amino acids that cannot be synthesized in human and other organisms generally appear in these extensions. Furthermore, the bottom extension of basic amino acids appears to be most divergent containing multiple pathways for lysine biosynthesis and multiple gene sets for arginine biosynthesis.

Citrate cycle, first carbon oxidation, oxaloacetate => 2-oxoglutarate (module M00010, complete in this genome):
1. Oxaloacetate + Acetyl-CoA => Citrate. Reaction R00351.
2. Citrate => Isocitrate. Citrate <=> cis-Aconitate + H2O (R01325, EC 4.2.1.3). Catalysed by aconitate hydratase: aco2 (120551335), aco1 (120573238), 120574211. Then: Isocitrate <=> cis-Aconitate + H2O (R01900, EC 4.2.1.3). Catalysed by aconitate hydratase: aco2, aco1, 120574211. Alternatively: Citrate <=> Isocitrate (R01324, EC 4.2.1.3). Catalysed by aconitate hydratase: aco2, aco1, 120574211.
3. Isocitrate => 2-Oxoglutarate. Isocitrate + NADP+ <=> Oxalosuccinate + NADPH + H+ (R01899, EC 1.1.1.42). Catalysed by isocitrate dehydrogenase: 120556203, idh2 (120563533), idh1 (120569932). Then: Oxalosuccinate <=> 2-Oxoglutarate + CO2 (R00268, EC 1.1.1.42). Catalysed by isocitrate dehydrogenase: 120556203, idh2, idh1. Alternatively: Isocitrate + NADP+ <=> 2-Oxoglutarate + CO2 + NADPH + H+ (R00267, EC 1.1.1.42). Catalysed by isocitrate dehydrogenase: 120556203, idh2, idh1. Alternatively: Isocitrate + NAD+ <=> 2-Oxoglutarate + CO2 + NADH + H+ (R00709, EC 1.1.1.41). Catalysed by isocitrate dehydrogenase (NAD+): 120551574, idh3b (120557065), 120558666, idh3g (120559299), idh3a (120564508).

Arginine biosynthesis, ornithine => arginine (module M00844, complete in this genome):
1. Carbamoyl phosphate + L-Ornithine => L-Citrulline. Carbamoyl phosphate + L-Ornithine <=> Orthophosphate + L-Citrulline (R01398, EC 2.1.3.3). Catalysed by ornithine carbamoyltransferase: otc (120569254).
2. L-Citrulline + L-Aspartate => N-(L-Arginino)succinate. ATP + L-Citrulline + L-Aspartate <=> AMP + Diphosphate + N-(L-Arginino)succinate (R01954, EC 6.3.4.5). Catalysed by argininosuccinate synthase: ass1 (120545442).
3. N-(L-Arginino)succinate => L-Arginine + Fumarate. N-(L-Arginino)succinate <=> Fumarate + L-Arginine (R01086, EC 4.3.2.1). Catalysed by argininosuccinate lyase: asl (120544021).

Glycolysis, core module involving three-carbon compounds (module M00002, partly present):
1. Glycerone phosphate <=> D-Glyceraldehyde 3-phosphate. D-Glyceraldehyde 3-phosphate <=> Glycerone phosphate (R01015, EC 5.3.1.1). Catalysed by triosephosphate isomerase (TIM): tpi1b (120563067), tpi1a (120571599).
2. D-Glyceraldehyde 3-phosphate <=> 3-Phospho-D-glyceroyl phosphate. D-Glyceraldehyde 3-phosphate + Orthophosphate + NAD+ <=> 3-Phospho-D-glyceroyl phosphate + NADH + H+ (R01061, EC 1.2.1.12). Catalysed by glyceraldehyde 3-phosphate dehydrogenase (phosphorylating): gapdh (120561917), 120571888.
3. 3-Phospho-D-glyceroyl phosphate <=> 3-Phospho-D-glycerate. ATP + 3-Phospho-D-glycerate <=> ADP + 3-Phospho-D-glyceroyl phosphate (R01512, EC 2.7.2.3). Catalysed by phosphoglycerate kinase: pgk1 (120544012).
4. 3-Phospho-D-glycerate <=> 2-Phospho-D-glycerate. 2-Phospho-D-glycerate <=> 3-Phospho-D-glycerate (R01518, EC 5.4.2.11). Catalysed by 2,3-bisphosphoglycerate-dependent phosphoglycerate mutase: pgam2 (120545804), 120548349, pgam1b (120554556).
5. 2-Phospho-D-glycerate <=> Phosphoenolpyruvate. Reaction R00658.
6. Phosphoenolpyruvate => Pyruvate. ATP + Pyruvate <=> ADP + Phosphoenolpyruvate (R00200, EC 2.7.1.40). Catalysed by pyruvate kinase: pkma (120555686), 120563845.

Serine biosynthesis, glycerate-3P => serine (module M00020, partly present):
1. 3-Phospho-D-glycerate <=> 3-Phosphonooxypyruvate. Reaction R01513.
2. 3-Phosphonooxypyruvate <=> O-Phospho-L-serine. O-Phospho-L-serine + 2-Oxoglutarate <=> 3-Phosphonooxypyruvate + L-Glutamate (R04173, EC 2.6.1.52). Catalysed by phosphoserine aminotransferase: psat1 (120560744).
3. O-Phospho-L-serine => L-Serine. O-Phospho-L-serine + H2O <=> L-Serine + Orthophosphate (R00582, EC 3.1.3.3). Catalysed by phosphoserine phosphatase: psph (120575066).

Proline biosynthesis, glutamate => proline (module M00015, partly present):
1. L-Glutamate => L-Glutamyl 5-phosphate. ATP + L-Glutamate <=> ADP + L-Glutamyl 5-phosphate (R00239, EC 2.7.2.11). Catalysed by delta-1-pyrroline-5-carboxylate synthetase: 120547848, aldh18a1 (120551588).
2. L-Glutamyl 5-phosphate => L-Glutamate 5-semialdehyde. L-Glutamate 5-semialdehyde + Orthophosphate + NADP+ <=> L-Glutamyl 5-phosphate + NADPH + H+ (R03313, EC 1.2.1.41). Catalysed by delta-1-pyrroline-5-carboxylate synthetase: 120547848, aldh18a1.
3. L-Glutamate 5-semialdehyde => (S)-1-Pyrroline-5-carboxylate. L-Glutamate 5-semialdehyde <=> (S)-1-Pyrroline-5-carboxylate + H2O (R03314). Non-enzymatic.
4. (S)-1-Pyrroline-5-carboxylate => L-Proline. Reaction R01251.

Further reactions:
  L-Threonine => 2-Oxobutanoate. L-Threonine <=> 2-Oxobutanoate + Ammonia (R00996, EC 4.3.1.19). Catalysed by threonine dehydratase: 120547698.
  L-Methionine => S-Adenosyl-L-methionine. Orthophosphate + Diphosphate + S-Adenosyl-L-methionine <=> ATP + L-Methionine + H2O (R00177, EC 2.5.1.6). Catalysed by S-adenosylmethionine synthetase: mat2b (120544153), mat2al (120544910), mat2aa (120545635), mat1a (120548105), 120550766, mat2ab (120560462).
  N-Acetylornithine => L-Ornithine. N-Acetylornithine + H2O <=> Acetate + L-Ornithine (R00669, EC 3.5.1.14). Catalysed by aminoacylase: 120557740.
  L-Arginine => L-Ornithine + Urea. L-Arginine + H2O <=> L-Ornithine + Urea (R00551, EC 3.5.3.1). Catalysed by arginase: arg2 (120549756).
  D-Ribulose 5-phosphate <=> D-Ribose 5-phosphate. D-Ribose 5-phosphate <=> D-Ribulose 5-phosphate (R01056, EC 5.3.1.6). Catalysed by ribose 5-phosphate isomerase A: rpia (120549530).
  D-Fructose 6-phosphate <=> D-Fructose 1,6-bisphosphate. ATP + D-Fructose 6-phosphate <=> ADP + D-Fructose 1,6-bisphosphate (R00756, EC 2.7.1.11). Catalysed by 6-phosphofructokinase 1: pfkpa (120552128), pfkmb (120558169), 120558868, 120567865, pfkla (120569702).
  D-Fructose 1,6-bisphosphate <=> D-Glyceraldehyde 3-phosphate. D-Fructose 1,6-bisphosphate <=> Glycerone phosphate + D-Glyceraldehyde 3-phosphate (R01068, EC 4.1.2.13). Catalysed by fructose-bisphosphate aldolase, class I: aldocb (120543702), aldoca (120545311), aldoab (120551003), aldob (120566243), 120574257.
  Phenylpyruvate => L-Phenylalanine. L-Phenylalanine + 2-Oxoglutarate <=> Phenylpyruvate + L-Glutamate (R00694, EC 2.6.1.1). Catalysed by aspartate aminotransferase, mitochondrial: 120556085.
  3-(4-Hydroxyphenyl)pyruvate => L-Tyrosine. L-Tyrosine + 2-Oxoglutarate <=> 3-(4-Hydroxyphenyl)pyruvate + L-Glutamate (R00734, EC 2.6.1.1). Catalysed by aspartate aminotransferase, mitochondrial: 120556085.
  D-Ribose 5-phosphate => 5-Phospho-alpha-D-ribose 1-diphosphate. ATP + D-Ribose 5-phosphate <=> AMP + 5-Phospho-alpha-D-ribose 1-diphosphate (R01049, EC 2.7.6.1). Catalysed by ribose-phosphate pyrophosphokinase: 120554132, prps1b (120566902).
  L-Aspartate <=> Oxaloacetate. L-Aspartate + 2-Oxoglutarate <=> Oxaloacetate + L-Glutamate (R00355, EC 2.6.1.1). Catalysed by aspartate aminotransferase, mitochondrial: 120556085.
  L-Aspartate => L-Asparagine. ATP + L-Aspartate + L-Glutamine + H2O <=> AMP + Diphosphate + L-Asparagine + L-Glutamate (R00578, EC 6.3.5.4). Catalysed by asparagine synthase (glutamine-hydrolysing): asns (120571453).
  L-Glutamate => L-Glutamine. ATP + L-Glutamate + Ammonia <=> ADP + Orthophosphate + L-Glutamine (R00253, EC 6.3.1.2). Catalysed by glutamine synthetase: 120544929, glulb (120566165), glula (120568392).
  L-Serine => Pyruvate. L-Serine <=> Pyruvate + Ammonia (R00220, EC 4.3.1.19). Catalysed by threonine dehydratase: 120547698.

Modules complete in this genome:
  Citrate cycle, first carbon oxidation, oxaloacetate => 2-oxoglutarate (M00010)
  PRPP biosynthesis, ribose-5P => PRPP (M00005)
  Pentose phosphate pathway, non-oxidative phase, fructose-6P => ribose-5P (M00007)
  Arginine biosynthesis, ornithine => arginine (M00844)
